# Pyrimidine metabolism - Streptomyces sp. ID38640
KEGG pathway stid00240
Organism: Streptomyces sp. ID38640 (Prokaryotes > Bacteria > Actinomycetota > Streptomyces)
Projected from a reference pathway through KEGG orthologs, so not all of it need apply to this organism.
Only part of this genome's gene assignments is listed here.
Class: Metabolism > Nucleotide metabolism

[Pyrimidine deoxyribonucleotide biosynthesis, UDP => dTTP (module M00938, complete in this genome)]
(1) UDP => dUDP. Reaction R02018.
(2) dUDP <=> dUTP. ATP + dUDP <=> ADP + dUTP (R02331, EC 2.7.4.6). Catalysed by nucleoside-diphosphate kinase: ndk (G7Z12_24790).
(3) dUTP => dUMP. dUTP + H2O <=> dUMP + Diphosphate (R02100, EC 3.6.1.23). Catalysed by dUTP diphosphatase: dut (G7Z12_09145).
(4) dUMP => dTMP. Reaction R02101 or R06613.
(5) dTMP => dTDP. Reaction R02094.
(6) dTDP <=> dTTP. ATP + dTDP <=> ADP + dTTP (R02093, EC 2.7.4.6). Catalysed by nucleoside-diphosphate kinase: ndk.

[Further reactions]
  5,6-Dihydrouracil <=> 3-Ureidopropionate. 5,6-Dihydrouracil + H2O <=> 3-Ureidopropionate (R02269, EC 3.5.2.2). Catalysed by dihydropyrimidinase: hydA (G7Z12_06630).
  (R)-5,6-Dihydrothymine <=> (R)-3-Ureidoisobutyrate. (R)-5,6-Dihydrothymine + H2O <=> (R)-3-Ureidoisobutyrate (R03055, EC 3.5.2.2). Catalysed by dihydropyrimidinase: hydA.
  L-Glutamine => Carbamoyl phosphate. 2 ATP + L-Glutamine + HCO3- + H2O <=> 2 ADP + Orthophosphate + L-Glutamate + Carbamoyl phosphate (R00575, EC 6.3.5.5). Catalysed by carbamoyl-phosphate synthase large subunit: carB (G7Z12_30940); carbamoyl-phosphate synthase small subunit: carA (G7Z12_30935).
  Orotidine 5'-phosphate => UMP. Orotidine 5'-phosphate <=> UMP + CO2 (R00965, EC 4.1.1.23). Catalysed by orotidine-5'-phosphate decarboxylase: pyrF (G7Z12_30950).
  UDP <=> UTP. ATP + UDP <=> ADP + UTP (R00156, EC 2.7.4.6). Catalysed by nucleoside-diphosphate kinase: ndk.
  CTP <=> CDP. ATP + CDP <=> ADP + CTP (R00570, EC 2.7.4.6). Catalysed by nucleoside-diphosphate kinase: ndk.
  Uracil => UMP. UMP + Diphosphate <=> Uracil + 5-Phospho-alpha-D-ribose 1-diphosphate (R00966, EC 2.4.2.9). Catalysed by uracil phosphoribosyltransferase: upp (G7Z12_17330); pyrimidine operon attenuation protein / uracil phosphoribosyltransferase: pyrR (G7Z12_30915).
  Uridine => Uracil. Uridine + H2O <=> Uracil + D-Ribose (R01080, EC 3.2.2.3). Catalysed by inosine/uridine nucleosidase: G7Z12_03960.
  dCDP <=> dCTP. ATP + dCDP <=> ADP + dCTP (R02326, EC 2.7.4.6). Catalysed by nucleoside-diphosphate kinase: ndk.
  2'-Deoxy-5-hydroxymethylcytidine-5'-diphosphate => 2'-Deoxy-5-hydroxymethylcytidine-5'-triphosphate. 2'-Deoxy-5-hydroxymethylcytidine-5'-diphosphate + ATP <=> 2'-Deoxy-5-hydroxymethylcytidine-5'-triphosphate + ADP (R00139, EC 2.7.4.6). Catalysed by nucleoside-diphosphate kinase: ndk.

[Modules complete in this genome]
  Pyrimidine deoxyribonucleotide biosynthesis, UDP => dTTP (M00938)
